1262913.0 (lanl/friendlyNets): Peptidoglycan biosynthesis
Organism: Parabacteroides sp. CAG:409
7 reactions and 6 genes.
The model file names no subsystems; reactions are grouped by the subsystem or pathway that their identifiers have in BiGG, VMH, KEGG or MetaCyc, so a group may be only a fragment of its pathway.

- Ala-Ala + UDP-N-acetylmuramoyl-L-alanyl-gamma-D-glutamyl-L-lysine + ATP → ADP + Phosphate + H+ + UDPMurAc(oyl-L-Ala-D-gamma-Glu-L-Lys-D-Ala-D-Ala) in the cytosol. UDP-N-acetylmuramoyl-L-alanyl-D-glutamyl-L-lysine:alanyl-D-alanine (EC 6.3.2.10), encoded by CDE65439.1 or CDE61587.1.
- Undecaprenylphosphate + UDPMurAc(oyl-L-Ala-D-gamma-Glu-L-Lys-D-Ala-D-Ala) ⇌ MurAc(oyl-L-Ala-D-gamma-Glu-L-Lys-D-Ala-D-Ala)-diphospho- undecaprenol + UMP in the cytosol. UDPMurAc(oyl-L-Ala-D-gamma-Glu-L-Lys-D-Ala-D-Ala):undecaprenyl-phosphate phospho-N-acetylmuramoyl-pentapeptide-transferase (EC 2.7.8.13), encoded by CDE59327.1.
- UDP-N-acetylmuramoyl-L-alanyl-D-glutamyl-6-carboxy-L-lysyl-D-alanyl- D-alanine + Undecaprenylphosphate ⇌ UMP + Undecaprenyl-diphospho-N-acetylmuramoyl-L-alanyl-D-glutamyl-meso-2-6-diaminopimeloyl-D-alanyl-D-alanine in the cytosol. UDP-N-acetylmuramoyl-L-alanyl-gamma-D-glutamyl-meso-2,6-diaminopimeloyl-D-alanyl-D-alanine:undecaprenyl-phosphate phospho-N-acetylmuramoyl-pentapeptide-transferase (EC 2.7.8.13), encoded by CDE59327.1.
- UDP-N-acetylglucosamine + Undecaprenyl-diphospho-N-acetylmuramoyl-L-alanyl-D-glutamyl-meso-2-6-diaminopimeloyl-D-alanyl-D-alanine ⇌ UDP + Undecaprenyl-diphospho-N-acetylmuramoyl--N-acetylglucosamine-L-ala-D-glu-meso-2-6-diaminopimeloyl-D-ala-D-ala in the cytosol. UDP-N-acetyl-D-glucosamine:undecaprenyl-diphospho-N-acetylmuramoyl-L-alanyl-gamma-D-glutamyl-meso-2,6-diaminopimeloyl-D-alanyl-D-alanine 4-beta-N-acetylglucosaminlytransferase (EC 2.4.1.227), encoded by CDE59321.1.
- UDP-N-acetylglucosamine + MurAc(oyl-L-Ala-D-gamma-Glu-L-Lys-D-Ala-D-Ala)-diphospho- undecaprenol ⇌ UDP + Undecaprenyl-diphospho-N-acetylmuramoyl-(N-acetylglucosamine)-L-alanyl-gamma-D-glutamyl-L-lysyl-D-alanyl-D-alanine in the cytosol. UDP-N-acetyl-D-glucosamine:N-acetyl-alpha-D-muramyl(oyl-L-Ala-gamma-D-Glu-L-Lys-D-Ala-D-Ala)-diphosphoundecaprenol 4-beta-N-acetylglucosaminlytransferase (EC 2.4.1.227), encoded by CDE59321.1.
- Undecaprenyl-diphospho-N-acetylmuramoyl-(N-acetylglucosamine)-L-alanyl-gamma-D-glutamyl-L-lysyl-D-alanyl-D-alanine + ATP + NH3 → Undecaprenyl-diphospho-N-acetylmuramoyl-(N-acetylglucosamine)-L-alanyl-D-isoglutaminyl-L-lysyl-D-alanyl-D-alanine + ADP + Phosphate + H+ in the cytosol. Undecaprenyl-diphospho-N-acetylmuramoyl-(N-acetylglucosamine)-L-alanyl-gamma-D-glutamyl-L-lysyl-D-alanyl-D-alanine:ammonia ligase (ADP-forming) (EC 6.3.5.-), encoded by CDE58541.1.
- H2O + Bactoprenyl diphosphate → Phosphate + 2 H+ + Undecaprenylphosphate in the cytosol. Undecaprenyl-diphosphate phosphohydrolase (EC 3.6.1.27), encoded by CDE59739.1.